One subsystem of AGORA2 Escherichia coli KTE130, a genome-scale metabolic model of Escherichia coli KTE130, version 2.01: 17 reactions and 25 genes.

1. 5aizc decarboxylase, EC 4.1.1.21
   5-amino-1-(5-phospho-D-ribosyl)imidazole-4-carboxylate + proton → 5-amino-1-(5-phospho-D-ribosyl)imidazole + Carbon dioxide  (cytosol)
   Genes: (A1YG_RS18685 and A1YG_RS18690) or A1YG_RS18690 or A1YG_RS18685

2. 5-Hydroxyisourate amidohydrolase
   5-Hydroxyisourate + Water ⇌ 5-Hydroxy-2-oxo-4-ureido-2,5-dihydro-1H-imidazole-5-carboxylate + proton  (cytosol)
   Genes: A1YG_RS15880 or WP_000126534.1

3. Adenosine Deaminase, EC 3.5.4.4
   Adenosine + Water + proton → Inosine + Ammonium  (cytosol)
   Genes: WP_000567490.1 or A1YG_RS13075

4. Purine-Nucleoside Phosphorylase (Inosine), EC 2.4.2.1, 2.4.2.15
   Inosine + hydrogenphosphate ⇌ Hypoxanthine + alpha-D-Ribose 1-phosphate  (cytosol)
   Genes: A1YG_RS22130 or A1YG_RS08525 or (WP_000084573.1 or WP_000224877.1)

5. Purine-Nucleoside Phosphorylase (Deoxyinosine), EC 2.4.2.1, 2.4.2.4
   Deoxyinosine + hydrogenphosphate ⇌ 2-Deoxy-D-ribose 1-phosphate + Hypoxanthine  (cytosol)
   Genes: A1YG_RS22130 or A1YG_RS08525 or (WP_000224877.1 or WP_000084573.1)

6. Purine-Nucleoside Phosphorylase (Deoxyadenosine), EC 2.4.2.1
   2-deoxyadenosine + hydrogenphosphate ⇌ 2-Deoxy-D-ribose 1-phosphate + Adenine  (cytosol)
   Genes: A1YG_RS22130 or A1YG_RS08525 or (WP_000224877.1 or WP_000084573.1)

7. Purine-Nucleoside Phosphorylase (Deoxyguanosine), EC 2.4.2.1, 2.4.2.4
   Deoxyguanosine + hydrogenphosphate ⇌ 2-Deoxy-D-ribose 1-phosphate + Guanine  (cytosol)
   Genes: A1YG_RS22130 or A1YG_RS08525 or (WP_000084573.1 or WP_000224877.1)

8. Guanine Deaminase, EC 3.5.4.3
   Guanine + Water + proton → Ammonium + Xanthine  (cytosol)
   Genes: (WP_001336279.1 or A1YG_RS06055) or (A1YG_RS13075 or WP_000567490.1)

9. Xanthine phosphoribosyltransferase, reversible, EC 2.4.2.22, 2.4.2.8
   Diphosphate + Xanthosine 5-phosphate ⇌ 5-Phospho-alpha-D-ribose 1-diphosphate + Xanthine  (cytosol)
   Genes: A1YG_RS21440 or A1YG_RS19960 or WP_001291990.1

10. Xanthine:NAD+ Oxidoreductase, EC 1.17.1.4
   Water + Nicotinamide adenine dinucleotide + Xanthine → proton + Nicotinamide adenine dinucleotide - reduced + Urate  (cytosol)
   Genes: A1YG_RS19800 or (A1YG_RS06130 and A1YG_RS06135 and A1YG_RS06140)

11. Purine-Nucleoside Phosphorylase (Guanosine), EC 2.4.2.1, 2.4.2.15
   Guanosine + hydrogenphosphate ⇌ Guanine + alpha-D-Ribose 1-phosphate  (cytosol)
   Genes: A1YG_RS22130 or A1YG_RS08525 or (WP_000084573.1 or WP_000224877.1)

12. Purine nucleoside:orthophosphate ribosyltransferase
   Nebularine + hydrogenphosphate ⇌ Purine + alpha-D-Ribose 1-phosphate  (cytosol)
   Genes: WP_000224877.1 or WP_000084573.1

13. adenosine hydrolase, EC 3.2.2.8
   Adenosine + Water → Adenine + D-ribose  (cytosol)
   Genes: A1YG_RS21905 or A1YG_RS09675

14. allantoinase, EC 3.5.2.5
   Allantoin + Water → allantoate + proton  (cytosol)
   Genes: A1YG_RS18740

15. 5-Nucleotidase (IMP), EC 3.1.3.5, 3.1.3.99
   Water + IMP → Inosine + hydrogenphosphate  (cytosol)
   Genes: A1YG_RS18890

16. ureidoglycolate dehydrogenase, EC 1.1.1.154
   Nicotinamide adenine dinucleotide + (-)-Ureidoglycolate → proton + Nicotinamide adenine dinucleotide - reduced + Oxalureate  (cytosol)
   Genes: (A1YG_RS18715 or WP_000214532.1) or (WP_000214532.1 or A1YG_RS18715)

17. (S)-urdglyc[c]:nad[c]P+ oxidoreductase, EC 1.1.1.154
   Nicotinamide adenine dinucleotide phosphate + (-)-Ureidoglycolate ⇌ proton + Nicotinamide adenine dinucleotide phosphate - reduced + Oxalureate  (cytosol)
   Genes: (A1YG_RS18715 or WP_000214532.1) or (WP_000214532.1 or A1YG_RS18715)

Genes: A1YG_RS18685, A1YG_RS18690, A1YG_RS15880, WP_000126534.1, WP_000567490.1, A1YG_RS13075, A1YG_RS21905, A1YG_RS09675, A1YG_RS18740, WP_001336279.1, A1YG_RS06055, A1YG_RS18890, WP_000224877.1, WP_000084573.1, A1YG_RS22130, A1YG_RS08525, A1YG_RS18715, WP_000214532.1, A1YG_RS21440, A1YG_RS19960, WP_001291990.1, A1YG_RS19800, A1YG_RS06130, A1YG_RS06135, A1YG_RS06140

Subsystem: Purine catabolism